Pathway: Biosynthesis of secondary metabolites - Aureliella helgolandensis (part 2 of 2)
KEGG pathway ahel01110
Organism: Aureliella helgolandensis (Prokaryotes > Bacteria > Planctomycetota > Aureliella)
The steps and any description are KEGG's general ones. This genome's genes are matched to them by orthology.

Further reactions:
- trans,trans-Farnesyl diphosphate <=> all-trans-Octaprenyl diphosphate. trans,trans-Farnesyl diphosphate + 5 Isopentenyl diphosphate <=> all-trans-Octaprenyl diphosphate + 5 Diphosphate (R09248, EC 2.5.1.90). Catalysed by octaprenyl-diphosphate synthase: ispB (Q31a_49960).
- Acyl-carrier protein + Malonyl-CoA <=> Malonyl-[acyl-carrier protein]. Malonyl-CoA + Acyl-carrier protein <=> CoA + Malonyl-[acyl-carrier protein] (R01626, EC 2.3.1.39). Catalysed by [acyl-carrier-protein] S-malonyltransferase: fabD (Q31a_59120).
- Acetyl-CoA <=> Malonyl-CoA. ATP + Acetyl-CoA + HCO3- <=> ADP + Orthophosphate + Malonyl-CoA (R00742, EC 6.4.1.2). Catalysed by acetyl-CoA carboxylase, biotin carboxylase subunit: accC (Q31a_12530); acetyl-CoA carboxylase carboxyl transferase subunit alpha: accA (Q31a_56770); acetyl-CoA carboxylase carboxyl transferase subunit beta: accD (Q31a_22300); acetyl-CoA carboxylase biotin carboxyl carrier protein: accB (Q31a_12540).
- Acetaldehyde <=> Acetate. Acetaldehyde + NAD+ + H2O <=> Acetate + NADH + H+ (R00710, EC 1.2.1.3). Catalysed by aldehyde dehydrogenase (NAD+): puuC (Q31a_11380), feaB_2 (Q31a_31700).
- Acetate <=> Acetyl-CoA. ATP + Acetate + CoA <=> AMP + Diphosphate + Acetyl-CoA (R00235, EC 6.2.1.1). Catalysed by acetyl-CoA synthetase: acsA (Q31a_04580).
- Malonyl-CoA <=> Dodecanoyl-[acyl-carrier protein]. Malonyl-CoA + Acetyl-CoA <=> Dodecanoyl-[acyl-carrier protein] (R11671). Catalysed by 3-oxoacyl-[acyl-carrier protein] reductase: fabG_2 (Q31a_14670), fabG_4 (Q31a_40970), fabG_5 (Q31a_45110), fabG_9 (Q31a_59130); enoyl-[acyl-carrier protein] reductase I: fabI_1 (Q31a_24630), fabI_2 (Q31a_32810); [acyl-carrier-protein] S-malonyltransferase: fabD.
- L-Aspartate <=> Oxaloacetate. L-Aspartate + 2-Oxoglutarate <=> Oxaloacetate + L-Glutamate (R00355, EC 2.6.1.1). Catalysed by aspartate aminotransferase: aspC_1.
- Pyruvate <=> Phosphoenolpyruvate. ATP + Pyruvate <=> ADP + Phosphoenolpyruvate (R00200, EC 2.7.1.40). Catalysed by pyruvate kinase: pyk (Q31a_61710).
- Pyruvate <=> Acetyl-CoA. Pyruvate + CoA + NAD+ <=> Acetyl-CoA + CO2 + NADH + H+ (R00209, EC 1.2.1.104). Catalysed by pyruvate dehydrogenase E1 component: aceE (Q31a_58150); dihydrolipoyl dehydrogenase: Q31a_09340, lpdA; pyruvate dehydrogenase E2 component (dihydrolipoyllysine-residue acetyltransferase): pdhC (Q31a_58140).
- Pyruvate <=> Acetyl-CoA. 2 Reduced ferredoxin + Acetyl-CoA + CO2 + 2 H+ <=> 2 Oxidized ferredoxin + Pyruvate + CoA (R01196, EC 1.2.7.11). Catalysed by 2-oxoglutarate/2-oxoacid ferredoxin oxidoreductase subunit alpha: korA (Q31a_45670); 2-oxoglutarate/2-oxoacid ferredoxin oxidoreductase subunit beta: korB (Q31a_45660).
- 4-Coumarate <=> 4-Hydroxystyrene. 4-Coumarate <=> 4-Hydroxystyrene + CO2 (R02952, EC 4.1.1.102). Catalysed by flavin prenyltransferase: Q31a_08850.
- Sinapyl alcohol <=> Syringyl lignin (R03919, EC 1.11.1.21). Catalysed by catalase-peroxidase: katG (Q31a_54210).
- L-Tyrosine <=> 3-(4-Hydroxyphenyl)pyruvate. L-Tyrosine + 2-Oxoglutarate <=> 3-(4-Hydroxyphenyl)pyruvate + L-Glutamate (R00734, EC 2.6.1.1, 2.6.1.9). Catalysed by aspartate aminotransferase: aspC_1; histidinol-phosphate aminotransferase: hisC.
- Coniferyl alcohol <=> Guaiacyl lignin (R02596, EC 1.11.1.21). Catalysed by catalase-peroxidase: katG.
- 4-Coumaryl alcohol <=> p-Hydroxyphenyl lignin (R04007, EC 1.11.1.21). Catalysed by catalase-peroxidase: katG.
- Dimethylallyl diphosphate <=> tRNA containing 6-isopentenyladenosine. Dimethylallyl diphosphate + tRNA adenine <=> Diphosphate + tRNA containing 6-isopentenyladenosine (R01122, EC 2.5.1.75). Catalysed by tRNA dimethylallyltransferase: miaA (Q31a_31390).
- Dimethylallyl diphosphate <=> 1-Hydroxy-2-methyl-2-butenyl 4-diphosphate. Dimethylallyl diphosphate + 2 Oxidized ferredoxin + H2O <=> 1-Hydroxy-2-methyl-2-butenyl 4-diphosphate + 2 Reduced ferredoxin + 2 H+ (R08210, EC 1.17.7.4). Catalysed by 4-hydroxy-3-methylbut-2-en-1-yl diphosphate reductase: ispH.
- Chorismate <=> 3-[(1-Carboxyvinyl)oxy]benzoate. Chorismate <=> 3-[(1-Carboxyvinyl)oxy]benzoate + H2O (R10666, EC 4.2.1.151). Catalysed by chorismate dehydratase: mqnA (Q31a_63490).
- 3-[(1-Carboxyvinyl)oxy]benzoate <=> 6-Amino-6-deoxyfutalosine. S-Adenosyl-L-methionine + 3-[(1-Carboxyvinyl)oxy]benzoate + H2O <=> 6-Amino-6-deoxyfutalosine + L-Methionine + HCO3- (R10667, EC 2.5.1.120). Catalysed by aminodeoxyfutalosine synthase: mqnE_1 (Q31a_04840).
- Dehypoxanthine futalosine <=> Cyclic dehypoxanthine futalosine. Dehypoxanthine futalosine + S-Adenosyl-L-methionine <=> Cyclic dehypoxanthine futalosine + 5'-Deoxyadenosine + L-Methionine (R08588, EC 1.21.98.1). Catalysed by cyclic dehypoxanthinyl futalosine synthase: mqnE_2 (Q31a_63500).
- Cyclic dehypoxanthine futalosine <=> 1,4-Dihydroxy-6-naphthoate. Cyclic dehypoxanthine futalosine <=> 1,4-Dihydroxy-6-naphthoate + Glycerone (R08589, EC 4.1.99.29). Catalysed by 5,8-dihydroxy-2-naphthoate synthase: mqnD (Q31a_62200).
- Menaquinone <=> Menaquinol. Menaquinone + H+ + NADH <=> Menaquinol + NAD+ (R02964, EC 1.6.5.2). Catalysed by NAD(P)H dehydrogenase (quinone): qorB (Q31a_15350).
- 6-Amino-6-deoxyfutalosine <=> Futalosine. 6-Amino-6-deoxyfutalosine + H2O <=> Futalosine + Ammonia (R10695, EC 3.5.4.40). Catalysed by aminodeoxyfutalosine deaminase: Q31a_46340.
- Futalosine <=> Dehypoxanthine futalosine. Futalosine + H2O <=> Dehypoxanthine futalosine + Hypoxanthine (R08587, EC 3.2.2.26). Catalysed by futalosine hydrolase: pfs (Q31a_62190).
- Phylloquinol <=> Phylloquinone. Phylloquinone + NADH + H+ <=> Phylloquinol + NAD+ (R03816, EC 1.6.5.2). Catalysed by NAD(P)H dehydrogenase (quinone): qorB.
- 2-Oxoglutarate <=> Succinyl-CoA. 2 Reduced ferredoxin + Succinyl-CoA + CO2 + 2 H+ <=> 2 Oxidized ferredoxin + 2-Oxoglutarate + CoA (R01197, EC 1.2.7.11, 1.2.7.3). Catalysed by 2-oxoglutarate/2-oxoacid ferredoxin oxidoreductase subunit alpha: korA; 2-oxoglutarate/2-oxoacid ferredoxin oxidoreductase subunit beta: korB.
- 2-Oxoglutarate <=> Succinyl-CoA. 2-Oxoglutarate + CoA + NAD+ <=> Succinyl-CoA + CO2 + NADH + H+ (R08549, EC 1.2.1.105). Catalysed by 2-oxoglutarate dehydrogenase E1 component: sucA (Q31a_23910); dihydrolipoyl dehydrogenase: Q31a_09340, lpdA; 2-oxoglutarate dehydrogenase E2 component (dihydrolipoamide succinyltransferase): sucB (Q31a_23900).
- L-Glutamate <=> 2-Oxoglutarate. 2 L-Glutamate + NADP+ <=> L-Glutamine + 2-Oxoglutarate + NADPH + H+ (R00114, EC 1.4.1.13). Catalysed by glutamate synthase (NADPH) large chain: gltB_2 (Q31a_56120); glutamate synthase (NADPH) small chain: gltB_3 (Q31a_56130).
- L-Glutamate <=> L-Glutamyl 5-phosphate. ATP + L-Glutamate <=> ADP + L-Glutamyl 5-phosphate (R00239, EC 2.7.2.11). Catalysed by glutamate 5-kinase: proB (Q31a_11050).
- L-Glutamate <=> N-Acetyl-L-glutamate. Acetyl-CoA + L-Glutamate <=> CoA + N-Acetyl-L-glutamate (R00259, EC 2.3.1.1). Catalysed by amino-acid N-acetyltransferase: argA (Q31a_08900); glutamate N-acetyltransferase / amino-acid N-acetyltransferase: argJ (Q31a_00440).
- N-Acetyl-L-glutamate <=> N-Acetyl-L-glutamate 5-phosphate. ATP + N-Acetyl-L-glutamate <=> ADP + N-Acetyl-L-glutamate 5-phosphate (R02649, EC 2.7.2.8). Catalysed by acetylglutamate kinase: argB (Q31a_27550).
- Links L-2,4-Diaminobutanoate and 1,3-Diaminopropane. L-2,4-Diaminobutanoate <=> 1,3-Diaminopropane + CO2 (R07650, EC 4.1.1.86). Catalysed by L-2,4-diaminobutyrate decarboxylase: ddc_1 (Q31a_02410).
- Uroporphyrinogen I <=> Coproporphyrinogen I. Uroporphyrinogen I <=> Coproporphyrinogen I + 4 CO2 (R04972, EC 4.1.1.37). Catalysed by uroporphyrinogen decarboxylase: hemE.
- Coproporphyrinogen III <=> Coproporphyrin III. Coproporphyrinogen III + 3 Oxygen <=> Coproporphyrin III + 3 Hydrogen peroxide (R04178, EC 1.3.3.15). Catalysed by protoporphyrinogen/coproporphyrinogen III oxidase: hemY.
- Protoporphyrin <=> Magnesium protoporphyrin. ATP + Protoporphyrin + Magnesium cation + H2O <=> ADP + Orthophosphate + Magnesium protoporphyrin + 2 H+ (R03877, EC 6.6.1.1). Catalysed by magnesium chelatase subunit I: bchI (Q31a_58650).
- Heme <=> Heme O. Heme + H2O + trans,trans-Farnesyl diphosphate <=> Heme O + Diphosphate (R07411, EC 2.5.1.141). Catalysed by heme o synthase: ctaB (Q31a_63330).
- Heme O <=> Heme A. Heme O + H2O + 2 Acceptor <=> Heme A + 2 Reduced acceptor (R07412, EC 1.17.99.9). Catalysed by heme a synthase: ctaA (Q31a_63340).
- Heme <=> Biliverdin-IX-delta. Heme + 3 Reduced acceptor + 3 Oxygen <=> Biliverdin-IX-delta + CO + Fe2+ + 3 Acceptor + 3 H2O (R11816, EC 1.14.99.58). Catalysed by heme oxygenase (biliverdin-IX-beta and delta-forming): Q31a_01830.
- 3-Phospho-D-glycerate <=> 3-Phospho-D-glyceroyl phosphate. ATP + 3-Phospho-D-glycerate <=> ADP + 3-Phospho-D-glyceroyl phosphate (R01512, EC 2.7.2.3). Catalysed by phosphoglycerate kinase: pgk (Q31a_45680).
- 3-Phospho-D-glycerate <=> 3-Phosphonooxypyruvate. 3-Phospho-D-glycerate + NAD+ <=> 3-Phosphonooxypyruvate + NADH + H+ (R01513, EC 1.1.1.95). Catalysed by D-3-phosphoglycerate dehydrogenase / 2-oxoglutarate reductase: serA (Q31a_58570).
- L-Serine <=> Pyruvate. L-Serine <=> Pyruvate + Ammonia (R00220, EC 4.3.1.17, 4.3.1.19). Catalysed by L-serine dehydratase: tdcG (Q31a_54550); threonine dehydratase: ilvA (Q31a_05790).
- L-Serine <=> O-Phospho-L-serine. O-Phospho-L-serine + H2O <=> L-Serine + Orthophosphate (R00582, EC 3.1.3.3). Catalysed by phosphoserine phosphatase: serB (Q31a_10240).
- O-Phospho-L-serine <=> 3-Phosphonooxypyruvate. O-Phospho-L-serine + 2-Oxoglutarate <=> 3-Phosphonooxypyruvate + L-Glutamate (R04173, EC 2.6.1.52). Catalysed by phosphoserine aminotransferase: serC (Q31a_58560).
- L-Homocysteine <=> L-Methionine. 5-Methyltetrahydrofolate + L-Homocysteine <=> Tetrahydrofolate + L-Methionine (R00946, EC 2.1.1.13). Catalysed by 5-methyltetrahydrofolate--homocysteine methyltransferase: metH (Q31a_58970).
- 2-(2'-Methylthio)ethylmalic acid <=> 3-(2'-Methylthio)ethylmalic acid (R08620, EC 4.2.1.170). Catalysed by 3-isopropylmalate/(R)-2-methylmalate dehydratase large subunit: leuC.
- 2-Oxo-5-methylthiopentanoic acid <=> Homomethionine. 2-Oxo-5-methylthiopentanoic acid + L-Amino acid <=> Homomethionine + 2-Oxo acid (R08622, EC 2.6.1.-). Catalysed by branched-chain amino acid aminotransferase: ilvE_1, ilvE_2.
- D-Glycerate <=> 2-Phospho-D-glycerate. D-Glycerate + ATP <=> 2-Phospho-D-glycerate + ADP (R08572, EC 2.7.1.165). Catalysed by glycerate 2-kinase: ttuD (Q31a_52760).
- 2-Phospho-D-glycerate <=> Phosphoenolpyruvate. 2-Phospho-D-glycerate <=> Phosphoenolpyruvate + H2O (R00658, EC 4.2.1.11). Catalysed by enolase 1/2/3: eno (Q31a_49660).
- 2-Phospho-D-glycerate <=> 3-Phospho-D-glycerate (R01518, EC 5.4.2.11, 5.4.2.12). Catalysed by 2,3-bisphosphoglycerate-dependent phosphoglycerate mutase: pspA_1 (Q31a_01390), gpmA (Q31a_19420); 2,3-bisphosphoglycerate-independent phosphoglycerate mutase: Q31a_26570, Q31a_63030.
- Ammonia <=> L-Glutamine. L-Glutamine + H2O <=> L-Glutamate + Ammonia (R00256, EC 3.5.1.2, 6.3.5.5). Catalysed by carbamoyl-phosphate synthase large subunit: carB; carbamoyl-phosphate synthase small subunit: carA; phosphoribosylformylglycinamidine synthase subunit PurQ / glutaminase: purQ (Q31a_21000).
- L-Proline <=> (S)-1-Pyrroline-5-carboxylate. L-Proline + NAD+ <=> (S)-1-Pyrroline-5-carboxylate + NADH + H+ (R01248, EC 1.5.1.2). Catalysed by pyrroline-5-carboxylate reductase: proC (Q31a_31830).
- L-Proline <=> (S)-1-Pyrroline-5-carboxylate. L-Proline + NADP+ <=> (S)-1-Pyrroline-5-carboxylate + NADPH + H+ (R01251, EC 1.5.1.2). Catalysed by pyrroline-5-carboxylate reductase: proC.
- L-Proline <=> (S)-1-Pyrroline-5-carboxylate. L-Proline + Quinone <=> (S)-1-Pyrroline-5-carboxylate + Hydroquinone (R01253, EC 1.5.5.2). Catalysed by RHH-type transcriptional regulator, proline utilization regulon repressor / proline dehydrogenase / delta 1-pyrroline-5-carboxylate dehydrogenase: putA (Q31a_64420).
- ATP + Glycerol <=> ADP + sn-Glycerol 3-phosphate (R00847, EC 2.7.1.30). Catalysed by glycerol kinase: glpK (Q31a_20920).
- Links D-Glyceraldehyde and D-Glycerate. D-Glyceraldehyde + NAD+ + H2O <=> D-Glycerate + NADH + H+ (R01752, EC 1.2.1.3). Catalysed by aldehyde dehydrogenase (NAD+): puuC, feaB_2.
- Links Triacylglycerol and 1,2-Diacyl-sn-glycerol. Triacylglycerol + H2O <=> 1,2-Diacyl-sn-glycerol + Fatty acid (R02250, EC 3.1.1.3). Catalysed by triacylglycerol lipase: Q31a_30180, Q31a_42010.
- CDP-diacylglycerol <=> Phosphatidylserine. CDP-diacylglycerol + L-Serine <=> CMP + Phosphatidylserine (R01800, EC 2.7.8.8). Catalysed by CDP-diacylglycerol---serine O-phosphatidyltransferase: ynjF (Q31a_64810).
- Phosphatidate <=> CDP-diacylglycerol. CTP + Phosphatidate <=> Diphosphate + CDP-diacylglycerol (R01799, EC 2.7.7.41). Catalysed by phosphatidate cytidylyltransferase: cdsA_1 (Q31a_26400), cdsA_2 (Q31a_33600).
- Phosphatidate <=> 1-Acyl-sn-glycerol 3-phosphate. Phosphatidate + CoA <=> 1-Acyl-sn-glycerol 3-phosphate + Acyl-CoA (R02241, EC 2.3.1.51). Catalysed by 1-acyl-sn-glycerol-3-phosphate acyltransferase: plsC_1 (Q31a_27440), plsC_2 (Q31a_31380).
- ADP <=> ATP. ATP + NDP <=> ADP + Nucleoside triphosphate (R00331, EC 2.7.4.6). Catalysed by nucleoside-diphosphate kinase: ndkA (Q31a_31450).
- L-Glutamate 5-semialdehyde <=> L-Glutamyl 5-phosphate. L-Glutamate 5-semialdehyde + Orthophosphate + NADP+ <=> L-Glutamyl 5-phosphate + NADPH + H+ (R03313, EC 1.2.1.41). Catalysed by glutamate-5-semialdehyde dehydrogenase: proA (Q31a_13480).
- N-Acetyl-L-glutamate 5-semialdehyde <=> N-Acetyl-L-glutamate 5-phosphate. N-Acetyl-L-glutamate 5-semialdehyde + Orthophosphate + NADP+ <=> N-Acetyl-L-glutamate 5-phosphate + NADPH + H+ (R03443, EC 1.2.1.38). Catalysed by N-acetyl-gamma-glutamyl-phosphate reductase: argC (Q31a_00450).
- S-Adenosylmethioninamine + Putrescine <=> Spermidine. S-Adenosylmethioninamine + Putrescine <=> 5'-Methylthioadenosine + Spermidine (R01920, EC 2.5.1.16). Catalysed by spermidine synthase: speE (Q31a_06470).
- sn-Glycerol 3-phosphate <=> Glycerone phosphate. sn-Glycerol 3-phosphate + FAD <=> Glycerone phosphate + FADH2 (R00848, EC 1.1.5.3). Catalysed by glycerol-3-phosphate dehydrogenase: glpD (Q31a_20910).
- D-Ribulose 5-phosphate <=> D-Xylulose 5-phosphate (R01529, EC 5.1.3.1). Catalysed by ribulose-phosphate 3-epimerase: rpe (Q31a_22320).
- 2-Polyprenyl-6-methoxy-1,4-benzoquinone <=> 2-Polyprenyl-3-methyl-6-methoxy-1,4-benzoquinone. 2-Polyprenyl-6-methoxy-1,4-benzoquinone + S-Adenosyl-L-methionine <=> 2-Polyprenyl-3-methyl-6-methoxy-1,4-benzoquinone + S-Adenosyl-L-homocysteine (R08774). Catalysed by demethylmenaquinone methyltransferase / 2-methoxy-6-polyprenyl-1,4-benzoquinol methylase: ubiE_2.
- D-Fructose 6-phosphate <=> D-Fructose 1,6-bisphosphate. ATP + D-Fructose 6-phosphate <=> ADP + D-Fructose 1,6-bisphosphate (R00756, EC 2.7.1.11). Catalysed by ATP-dependent phosphofructokinase / diphosphate-dependent phosphofructokinase: pfp_1 (Q31a_12520).
- D-Fructose 1,6-bisphosphate <=> Glycerone phosphate + D-Glyceraldehyde 3-phosphate (R01068, EC 4.1.2.13). Catalysed by fructose-bisphosphate aldolase, class II: fda (Q31a_25590).
- D-Glyceraldehyde 3-phosphate <=> Glycerone phosphate (R01015, EC 5.3.1.1). Catalysed by triosephosphate isomerase (TIM): Q31a_09580.
- D-Glyceraldehyde 3-phosphate <=> 3-Phospho-D-glyceroyl phosphate. D-Glyceraldehyde 3-phosphate + Orthophosphate + NAD+ <=> 3-Phospho-D-glyceroyl phosphate + NADH + H+ (R01061, EC 1.2.1.12). Catalysed by glyceraldehyde 3-phosphate dehydrogenase (phosphorylating): gapA (Q31a_00200).
- D-Glyceraldehyde 3-phosphate + D-Fructose 6-phosphate <=> D-Erythrose 4-phosphate + D-Xylulose 5-phosphate. D-Fructose 6-phosphate + D-Glyceraldehyde 3-phosphate <=> D-Erythrose 4-phosphate + D-Xylulose 5-phosphate (R01067, EC 2.2.1.1). Catalysed by transketolase: tkt (Q31a_36870).
- D-Glyceraldehyde 3-phosphate + Sedoheptulose 7-phosphate <=> D-Xylulose 5-phosphate + D-Ribose 5-phosphate. Sedoheptulose 7-phosphate + D-Glyceraldehyde 3-phosphate <=> D-Ribose 5-phosphate + D-Xylulose 5-phosphate (R01641, EC 2.2.1.1). Catalysed by transketolase: tkt.
- D-Ribose 5-phosphate <=> 5-Phospho-alpha-D-ribose 1-diphosphate. ATP + D-Ribose 5-phosphate <=> AMP + 5-Phospho-alpha-D-ribose 1-diphosphate (R01049, EC 2.7.6.1). Catalysed by ribose-phosphate pyrophosphokinase: prs (Q31a_50850).
- D-Ribose 5-phosphate <=> D-Ribulose 5-phosphate (R01056, EC 5.3.1.6). Catalysed by ribose 5-phosphate isomerase B: rpiB_1 (Q31a_27520), rpiB_2 (Q31a_40140).
- D-Glyceraldehyde 3-phosphate + Sedoheptulose 7-phosphate <=> D-Erythrose 4-phosphate + D-Fructose 6-phosphate. Sedoheptulose 7-phosphate + D-Glyceraldehyde 3-phosphate <=> D-Erythrose 4-phosphate + D-Fructose 6-phosphate (R08575, EC 2.2.1.2). Catalysed by transaldolase: tal (Q31a_54700).
- D-Fructose 6-phosphate <=> D-Fructose 1,6-bisphosphate. Diphosphate + D-Fructose 6-phosphate <=> Orthophosphate + D-Fructose 1,6-bisphosphate (R00764, EC 2.7.1.90). Catalysed by diphosphate-dependent phosphofructokinase: pfp_2 (Q31a_59760); ATP-dependent phosphofructokinase / diphosphate-dependent phosphofructokinase: pfp_1.
- L-2-Aminoadipate <=> 2-Oxoadipate. L-2-Aminoadipate + 2-Oxoglutarate <=> 2-Oxoadipate + L-Glutamate (R01939, EC 2.6.1.39). Catalysed by 2-aminoadipate transaminase: lysN.
- 2-Oxoadipate <=> Glutaryl-CoA. 2-Oxoadipate + CoA + NAD+ <=> Glutaryl-CoA + CO2 + NADH + H+ (R01933, EC 1.2.1.-). Catalysed by dihydrolipoyl dehydrogenase: Q31a_09340, lpdA; 2-oxoglutarate dehydrogenase E2 component (dihydrolipoamide succinyltransferase): sucB.
- Indole <=> L-Tryptophan. L-Serine + Indole <=> L-Tryptophan + H2O (R00674, EC 4.2.1.20). Catalysed by tryptophan synthase alpha chain: trpA; tryptophan synthase beta chain: trpB.
- L-Arginine <=> Agmatine. L-Arginine <=> Agmatine + CO2 (R00566, EC 4.1.1.19). Catalysed by arginine decarboxylase: adiA (Q31a_62050); arginine decarboxylase: speA (Q31a_29050).
- Agmatine <=> N-Carbamoylputrescine. Agmatine + H2O <=> N-Carbamoylputrescine + Ammonia (R01416, EC 3.5.3.12). Catalysed by agmatine deiminase: aguA (Q31a_04750).
- Isocitrate <=> Oxalosuccinate. Isocitrate + NADP+ <=> Oxalosuccinate + NADPH + H+ (R01899, EC 1.1.1.42). Catalysed by isocitrate dehydrogenase: icd (Q31a_46530).
- Oxalosuccinate <=> 2-Oxoglutarate. Oxalosuccinate <=> 2-Oxoglutarate + CO2 (R00268, EC 1.1.1.42). Catalysed by isocitrate dehydrogenase: icd.
- (S)-Malate <=> Fumarate. (S)-Malate <=> Fumarate + H2O (R01082, EC 4.2.1.2). Catalysed by fumarate hydratase, class II: fumC (Q31a_01430).
- D-Glucose 1-phosphate <=> alpha-D-Glucose 6-phosphate (R00959, EC 5.4.2.2). Catalysed by phosphoglucomutase: pgcA (Q31a_50110).
- alpha-D-Glucose 6-phosphate <=> beta-D-Glucose 6-phosphate (R02739, EC 5.1.3.15, 5.3.1.9). Catalysed by glucose-6-phosphate 1-epimerase: yeaD (Q31a_59220); glucose-6-phosphate isomerase: pgi_1 (Q31a_37020), pgi_2 (Q31a_62990).
- beta-D-Glucose 6-phosphate <=> D-Glucono-1,5-lactone 6-phosphate. beta-D-Glucose 6-phosphate + NADP+ <=> D-Glucono-1,5-lactone 6-phosphate + NADPH + H+ (R02736, EC 1.1.1.363, 1.1.1.49). Catalysed by glucose-6-phosphate 1-dehydrogenase: zwf (Q31a_11550).
- D-Glucono-1,5-lactone 6-phosphate <=> 6-Phospho-D-gluconate. D-Glucono-1,5-lactone 6-phosphate + H2O <=> 6-Phospho-D-gluconate (R02035, EC 3.1.1.31). Catalysed by 6-phosphogluconolactonase: pgl_1 (Q31a_01440); 6-phosphogluconolactonase: pgl_2 (Q31a_16040), pgl_3 (Q31a_38450).
- 6-Phospho-D-gluconate <=> D-Ribulose 5-phosphate. 6-Phospho-D-gluconate + NADP+ <=> D-Ribulose 5-phosphate + CO2 + NADPH + H+ (R01528, EC 1.1.1.44). Catalysed by 6-phosphogluconate dehydrogenase: gndA (Q31a_11560).
- 6-Phospho-D-gluconate <=> D-Ribulose 5-phosphate. 6-Phospho-D-gluconate + NAD+ <=> D-Ribulose 5-phosphate + CO2 + NADH + H+ (R10221, EC 1.1.1.343). Catalysed by 6-phosphogluconate dehydrogenase: gndA.
- beta-D-Glucose 6-phosphate <=> D-Glucono-1,5-lactone 6-phosphate. beta-D-Glucose 6-phosphate + NAD+ <=> D-Glucono-1,5-lactone 6-phosphate + NADH + H+ (R10907, EC 1.1.1.363). Catalysed by glucose-6-phosphate 1-dehydrogenase: zwf.
- alpha-D-Glucose 6-phosphate <=> beta-D-Fructose 6-phosphate (R02740, EC 5.3.1.9). Catalysed by glucose-6-phosphate isomerase: pgi_1, pgi_2.
- alpha-D-Glucose 6-phosphate <=> D-Fructose 6-phosphate (R13199, EC 5.3.1.9). Catalysed by glucose-6-phosphate isomerase: pgi_1, pgi_2.
- D-Glucose 1-phosphate <=> D-Glucose 6-phosphate (R08639, EC 5.4.2.2). Catalysed by phosphoglucomutase: pgcA.
- D-Glucose 6-phosphate <=> D-Glucose. ATP + D-Glucose <=> ADP + D-Glucose 6-phosphate (R00299, EC 2.7.1.2). Catalysed by glucokinase: glcK_1 (Q31a_32380), glcK_2 (Q31a_62390).
- D-Glucono-1,5-lactone <=> D-Gluconic acid. D-Glucono-1,5-lactone + H2O <=> D-Gluconic acid (R01519, EC 3.1.1.17). Catalysed by gluconolactonase: gnl_1 (Q31a_26730), gnl_3 (Q31a_52440), gnl_4 (Q31a_58580).
- D-Glucose <=> D-Glucono-1,5-lactone. D-Glucose + Ubiquinone <=> D-Glucono-1,5-lactone + Ubiquinol (R06620, EC 1.1.5.2). Catalysed by quinoprotein glucose dehydrogenase: gcd (Q31a_14460), gdhB_1 (Q31a_22360), Q31a_25720.
- D-Glucose 6-phosphate <=> D-Fructose 6-phosphate (R00771, EC 5.3.1.9). Catalysed by glucose-6-phosphate isomerase: pgi_1, pgi_2.
- 1D-myo-Inositol 3-phosphate <=> myo-Inositol. 1D-myo-Inositol 3-phosphate + H2O <=> myo-Inositol + Orthophosphate (R01187, EC 3.1.3.25). Catalysed by myo-inositol-1(or 4)-monophosphatase: suhB_1 (Q31a_10940), suhB_2 (Q31a_24730).
- Starch <=> D-Glucose 1-phosphate. Starch + Orthophosphate <=> Amylose + D-Glucose 1-phosphate (R02111, EC 2.4.1.1). Catalysed by glycogen phosphorylase: glgP (Q31a_39850), malP (Q31a_48300); 4-alpha-glucanotransferase: malQ (Q31a_39840); 4-alpha-glucanotransferase: amyA (Q31a_14440).
- L-Homoserine <=> O-Succinyl-L-homoserine. Succinyl-CoA + L-Homoserine <=> CoA + O-Succinyl-L-homoserine (R01777, EC 2.3.1.46). Catalysed by homoserine O-acetyltransferase/O-succinyltransferase: metX (Q31a_03680).
- O-Succinyl-L-homoserine <=> Succinate + L-Cystathionine. O-Succinyl-L-homoserine + L-Cysteine <=> L-Cystathionine + Succinate (R03260, EC 2.5.1.48). Catalysed by cystathionine gamma-synthase: metC_2 (Q31a_02090).
- Succinate <=> Succinyl-CoA. ATP + Succinate + CoA <=> ADP + Orthophosphate + Succinyl-CoA (R00405, EC 6.2.1.5). Catalysed by succinyl-CoA synthetase alpha subunit: sucD_2 (Q31a_54380); succinyl-CoA synthetase beta subunit: sucC (Q31a_54370).
- Succinate <=> Fumarate. Quinone + Succinate <=> Hydroquinone + Fumarate (R02164, EC 1.3.5.1). Catalysed by succinate dehydrogenase flavoprotein subunit: frdA (Q31a_37570); succinate dehydrogenase iron-sulfur subunit: frdB_1 (Q31a_29290), frdB_2 (Q31a_37560); succinate dehydrogenase cytochrome b subunit: sdhC (Q31a_37580).
- L-Threonine <=> 2-Oxobutanoate. L-Threonine <=> 2-Oxobutanoate + Ammonia (R00996, EC 4.3.1.19). Catalysed by threonine dehydratase: ilvA.
- Fe-coproporphyrin III <=> Coproporphyrin III. Fe-coproporphyrin III + 2 H+ <=> Coproporphyrin III + Fe2+ (R11329, EC 4.99.1.9). Catalysed by protoporphyrin/coproporphyrin ferrochelatase: hemH.
- Aminofructose 6-phosphate <=> Iminoerythrose 4-phosphate. Aminofructose 6-phosphate + D-Ribose 5-phosphate <=> Iminoerythrose 4-phosphate + Sedoheptulose 7-phosphate (R06590, EC 2.2.1.1). Catalysed by transketolase: tkt.
- 4,4'-Diaponeurosporene <=> 4,4'-Diaponeurosporenic acid. 4,4'-Diaponeurosporene + 3 Reduced acceptor + 3 Oxygen <=> 4,4'-Diaponeurosporenic acid + 3 Acceptor + 4 H2O (R07654). Catalysed by diapolycopene oxygenase: crtP (Q31a_22280).
- 4,4'-Diapolycopene <=> 4,4'-Diapolycopenedial. 4,4'-Diapolycopene + 4 Reduced acceptor + 4 Oxygen <=> 4,4'-Diapolycopenedial + 4 Acceptor + 6 H2O (R09671, EC 1.14.99.44). Catalysed by diapolycopene oxygenase: crtP.
- AMP <=> ADP. ATP + AMP <=> 2 ADP (R00127, EC 2.7.4.3). Catalysed by adenylate kinase: adk_1 (Q31a_09120), adk_3 (Q31a_55860).
- IMP <=> 1-(5'-Phosphoribosyl)-5-formamido-4-imidazolecarboxamide. IMP + H2O <=> 1-(5'-Phosphoribosyl)-5-formamido-4-imidazolecarboxamide (R01127, EC 3.5.4.10). Catalysed by phosphoribosylaminoimidazolecarboxamide formyltransferase / IMP cyclohydrolase: purH (Q31a_21930).
- IMP <=> Xanthosine 5'-phosphate. IMP + NAD+ + H2O <=> Xanthosine 5'-phosphate + NADH + H+ (R01130, EC 1.1.1.205). Catalysed by IMP dehydrogenase: guaB (Q31a_24500).
- Xanthosine 5'-phosphate <=> Xanthine. Xanthosine 5'-phosphate + Diphosphate <=> Xanthine + 5-Phospho-alpha-D-ribose 1-diphosphate (R02142, EC 2.4.2.8). Catalysed by hypoxanthine phosphoribosyltransferase: hpt (Q31a_30300).
- Xanthosine 5'-phosphate <=> Xanthosine. Xanthosine 5'-phosphate + H2O <=> Xanthosine + Orthophosphate (R02719, EC 3.1.3.5). Catalysed by 5'-nucleotidase: nagD (Q31a_62090); 5'/3'-nucleotidase: surE (Q31a_20390).
- Xanthosine <=> Xanthine. Xanthosine + Orthophosphate <=> Xanthine + alpha-D-Ribose 1-phosphate (R02297, EC 2.4.2.1). Catalysed by purine-nucleoside phosphorylase: punA_1 (Q31a_30610), punA_2 (Q31a_30620).
- L-Asparagine <=> L-Aspartate. L-Asparagine + H2O <=> L-Aspartate + Ammonia (R00485, EC 3.5.1.1). Catalysed by L-asparaginase: ansA (Q31a_12570); L-asparaginase / beta-aspartyl-peptidase: iaaA (Q31a_34340).
- Sulfate <=> Adenylyl sulfate. ATP + Sulfate <=> Diphosphate + Adenylyl sulfate (R00529, EC 2.7.7.4). Catalysed by bifunctional enzyme CysN/CysC: cysNC (Q31a_05550); sulfate adenylyltransferase subunit 2: cysD (Q31a_05560).
- L-Asparagine <=> L-Aspartate. ATP + L-Aspartate + L-Glutamine + H2O <=> AMP + Diphosphate + L-Asparagine + L-Glutamate (R00578, EC 6.3.5.4). Catalysed by asparagine synthase (glutamine-hydrolysing): asnB_1 (Q31a_05710), asnH (Q31a_46770), Q31a_49350, asnB_2 (Q31a_51920).
- N-Acetylornithine <=> L-Ornithine. N-Acetylornithine + H2O <=> Acetate + L-Ornithine (R00669, EC 3.5.1.16). Catalysed by acetylornithine deacetylase: argE (Q31a_08910).
- (S)-Lactate <=> Pyruvate. (S)-Lactate + NAD+ <=> Pyruvate + NADH + H+ (R00703, EC 1.1.1.27). Catalysed by L-lactate dehydrogenase: ldh (Q31a_02590).
- Ethanol <=> Acetaldehyde. Ethanol + NADP+ <=> Acetaldehyde + NADPH + H+ (R00746, EC 1.1.1.2). Catalysed by alcohol/geraniol dehydrogenase (NADP+): ahr (Q31a_19710).
- 5-Phosphoribosylamine <=> 5-Phospho-alpha-D-ribose 1-diphosphate. 5-Phosphoribosylamine + Diphosphate + L-Glutamate <=> L-Glutamine + 5-Phospho-alpha-D-ribose 1-diphosphate + H2O (R01072, EC 2.4.2.14). Catalysed by amidophosphoribosyltransferase: purF (Q31a_11040).
- L-Leucine <=> 4-Methyl-2-oxopentanoate. L-Leucine + 2-Oxoglutarate <=> 4-Methyl-2-oxopentanoate + L-Glutamate (R01090, EC 2.6.1.42). Catalysed by branched-chain amino acid aminotransferase: ilvE_1, ilvE_2.
- Butanoyl-CoA <=> Crotonoyl-CoA. Butanoyl-CoA + FAD <=> FADH2 + Crotonoyl-CoA (R01175, EC 1.3.8.1). Catalysed by butyryl-CoA dehydrogenase: soxC (Q31a_26380).
- alpha-D-Glucose <=> beta-D-Glucose (R01602, EC 5.1.3.3). Catalysed by aldose 1-epimerase: mro_1 (Q31a_20790), galM (Q31a_62160), mro_2 (Q31a_64940).
- beta-D-Glucose <=> beta-D-Glucose 6-phosphate. ATP + beta-D-Glucose <=> ADP + beta-D-Glucose 6-phosphate (R01600, EC 2.7.1.2). Catalysed by glucokinase: glcK_1, glcK_2.
- Apo-[acyl-carrier protein] <=> Acyl-carrier protein. CoA + Apo-[acyl-carrier protein] <=> Adenosine 3',5'-bisphosphate + Acyl-carrier protein (R01625, EC 2.7.8.7). Catalysed by holo-[acyl-carrier protein] synthase: acpS (Q31a_00430).
- alpha-D-Glucose <=> alpha-D-Glucose 6-phosphate. ATP + alpha-D-Glucose <=> ADP + alpha-D-Glucose 6-phosphate (R01786, EC 2.7.1.2). Catalysed by glucokinase: glcK_1, glcK_2.
- N-Acetylornithine <=> N-Acetyl-L-glutamate 5-semialdehyde. N-Acetylornithine + 2-Oxoglutarate <=> N-Acetyl-L-glutamate 5-semialdehyde + L-Glutamate (R02283, EC 2.6.1.11). Catalysed by acetylornithine/N-succinyldiaminopimelate aminotransferase: argD_1 (Q31a_27540).
- (S)-3-Hydroxybutanoyl-CoA <=> Crotonoyl-CoA. (S)-3-Hydroxybutanoyl-CoA <=> Crotonoyl-CoA + H2O (R03026, EC 4.2.1.150). Catalysed by short-chain-enoyl-CoA hydratase: echA8_2 (Q31a_38100).
- (S)-2-Methylbutanoyl-CoA <=> 2-Methylbut-2-enoyl-CoA. (S)-2-Methylbutanoyl-CoA + Acceptor <=> 2-Methylbut-2-enoyl-CoA + Reduced acceptor (R03172, EC 1.3.8.1). Catalysed by butyryl-CoA dehydrogenase: soxC.
- 5-Phosphoribosylamine <=> 5'-Phosphoribosylglycinamide. ATP + 5-Phosphoribosylamine + Glycine <=> ADP + Orthophosphate + 5'-Phosphoribosylglycinamide (R04144, EC 6.3.4.13). Catalysed by phosphoribosylamine---glycine ligase: purD (Q31a_64280).
- 5'-Phosphoribosylglycinamide <=> 5'-Phosphoribosyl-N-formylglycinamide. 10-Formyltetrahydrofolate + 5'-Phosphoribosylglycinamide <=> Tetrahydrofolate + 5'-Phosphoribosyl-N-formylglycinamide (R04325, EC 2.1.2.2). Catalysed by phosphoribosylglycinamide formyltransferase 1: purN (Q31a_03100).
- 5'-Phosphoribosyl-N-formylglycinamide <=> 2-(Formamido)-N1-(5'-phosphoribosyl)acetamidine. ATP + 5'-Phosphoribosyl-N-formylglycinamide + L-Glutamine + H2O <=> ADP + Orthophosphate + 2-(Formamido)-N1-(5'-phosphoribosyl)acetamidine + L-Glutamate (R04463, EC 6.3.5.3). Catalysed by phosphoribosylformylglycinamidine synthase subunit PurQ / glutaminase: purQ; phosphoribosylformylglycinamidine synthase subunit PurSL: purL (Q31a_07620).
- 2-(Formamido)-N1-(5'-phosphoribosyl)acetamidine <=> Aminoimidazole ribotide. ATP + 2-(Formamido)-N1-(5'-phosphoribosyl)acetamidine <=> ADP + Orthophosphate + Aminoimidazole ribotide (R04208, EC 6.3.3.1). Catalysed by phosphoribosylformylglycinamidine cyclo-ligase: purM (Q31a_03910).
- Aminoimidazole ribotide <=> 5-Carboxyamino-1-(5-phospho-D-ribosyl)imidazole. ATP + Aminoimidazole ribotide + HCO3- <=> ADP + Orthophosphate + 5-Carboxyamino-1-(5-phospho-D-ribosyl)imidazole (R07404, EC 6.3.4.18). Catalysed by 5-(carboxyamino)imidazole ribonucleotide synthase: purK (Q31a_27740).
- 5-Carboxyamino-1-(5-phospho-D-ribosyl)imidazole <=> 1-(5-Phospho-D-ribosyl)-5-amino-4-imidazolecarboxylate (R07405, EC 5.4.99.18). Catalysed by 5-(carboxyamino)imidazole ribonucleotide mutase: purE (Q31a_27750).
- 1-(5-Phospho-D-ribosyl)-5-amino-4-imidazolecarboxylate <=> 1-(5'-Phosphoribosyl)-5-amino-4-(N-succinocarboxamide)-imidazole. ATP + 1-(5-Phospho-D-ribosyl)-5-amino-4-imidazolecarboxylate + L-Aspartate <=> ADP + Orthophosphate + 1-(5'-Phosphoribosyl)-5-amino-4-(N-succinocarboxamide)-imidazole (R04591, EC 6.3.2.6). Catalysed by phosphoribosylaminoimidazole-succinocarboxamide synthase: purC (Q31a_54400).
- 1-(5'-Phosphoribosyl)-5-amino-4-(N-succinocarboxamide)-imidazole <=> 1-(5'-Phosphoribosyl)-5-amino-4-imidazolecarboxamide. 1-(5'-Phosphoribosyl)-5-amino-4-(N-succinocarboxamide)-imidazole <=> Fumarate + 1-(5'-Phosphoribosyl)-5-amino-4-imidazolecarboxamide (R04559, EC 4.3.2.2). Catalysed by adenylosuccinate lyase: purB (Q31a_55150).
- 1-(5'-Phosphoribosyl)-5-amino-4-imidazolecarboxamide <=> 1-(5'-Phosphoribosyl)-5-formamido-4-imidazolecarboxamide. 10-Formyltetrahydrofolate + 1-(5'-Phosphoribosyl)-5-amino-4-imidazolecarboxamide <=> Tetrahydrofolate + 1-(5'-Phosphoribosyl)-5-formamido-4-imidazolecarboxamide (R04560, EC 2.1.2.3). Catalysed by phosphoribosylaminoimidazolecarboxamide formyltransferase / IMP cyclohydrolase: purH.
- 2-Octaprenyl-6-methoxy-1,4-benzoquinone <=> 2-Octaprenyl-3-methyl-6-methoxy-1,4-benzoquinone. 2-Octaprenyl-6-methoxy-1,4-benzoquinone + S-Adenosyl-L-methionine <=> 2-Octaprenyl-3-methyl-6-methoxy-1,4-benzoquinone + S-Adenosyl-L-homocysteine (R04990). Catalysed by demethylmenaquinone methyltransferase / 2-methoxy-6-polyprenyl-1,4-benzoquinol methylase: ubiE_2.
- Diplopterol <=> Squalene. Squalene + H2O <=> Diplopterol (R07323, EC 4.2.1.129). Catalysed by squalene-hopene/tetraprenyl-beta-curcumene cyclase: shc_1 (Q31a_22040), Q31a_45820, shc_2 (Q31a_46410).
- UDP-glucose <=> D-Glucose 1-phosphate. UTP + D-Glucose 1-phosphate <=> Diphosphate + UDP-glucose (R00289, EC 2.7.7.9). Catalysed by UTP--glucose-1-phosphate uridylyltransferase: gtaB (Q31a_23270).
- D-Fructose <=> D-Fructose 6-phosphate. ATP + D-Fructose <=> ADP + D-Fructose 6-phosphate (R00760, EC 2.7.1.4). Catalysed by fructokinase: kdgK_1 (Q31a_17930).
- UDP-glucose <=> Sucrose 6'-phosphate. UDP-glucose + D-Fructose 6-phosphate <=> UDP + Sucrose 6'-phosphate (R00766, EC 2.4.1.14). Catalysed by sucrose-phosphate synthase: mfpsA_1 (Q31a_17940).
- Sucrose 6'-phosphate <=> Sucrose. Sucrose 6'-phosphate + H2O <=> Sucrose + Orthophosphate (R00805, EC 3.1.3.24). Catalysed by sucrose-6-phosphatase: mfppA (Q31a_06240).
- Sucrose <=> D-Fructose. Sucrose + H2O <=> D-Fructose + D-Glucose (R00801, EC 3.2.1.20, 3.2.1.26). Catalysed by alpha-glucosidase: malL (Q31a_48090); beta-fructofuranosidase: Q31a_48230.
- Prephytoene diphosphate <=> all-trans-Phytoene + Diphosphate (R07270, EC 2.5.1.32). Catalysed by 15-cis-phytoene synthase: crtB_2.
- Enzyme N6-(dihydrolipoyl)lysine + NAD+ <=> Enzyme N6-(lipoyl)lysine + NADH + H+ (R07618, EC 1.8.1.4). Catalysed by dihydrolipoyl dehydrogenase: Q31a_09340, lpdA.

Other genes on the map:
- ppdK (Q31a_37400): Pyruvate, phosphate dikinase [K01006; EC 2.7.9.1]
- Q31a_04740: N-carbamoyl-D-amino acid hydrolase [K12251; EC 3.5.1.53]
- ramA (Q31a_35480): (R)-stereoselective amidase [K12251; EC 3.5.1.53]
- Q31a_07060: FG-GAP repeat protein [K21162]
- Q31a_07990: FG-GAP repeat protein [K21162]
- Q31a_31530: FG-GAP repeat protein [K21162]
- Q31a_33890: ASPIC and UnbV [K21162]
- Q31a_36960: FG-GAP repeat protein [K21162]
- Q31a_36980: FG-GAP repeat protein [K21162]
- Q31a_37730: ASPIC and UnbV [K21162]
- Q31a_37750: FG-GAP repeat protein [K21162]
- Q31a_60780: ASPIC and UnbV [K21162]
- Q31a_61540: FG-GAP repeat protein [K21162]
- Q31a_61580: ASPIC and UnbV [K21162]
- Q31a_61600: ASPIC and UnbV [K21162]

Modules complete in this genome:
- Lysine biosynthesis, DAP aminotransferase pathway, aspartate => lysine (M00527)
- Valine/isoleucine biosynthesis, pyruvate => valine / 2-oxobutanoate => isoleucine (M00019)
- Cysteine biosynthesis, serine => cysteine (M00021)
- Shikimate pathway, phosphoenolpyruvate + erythrose-4P => chorismate (M00022)
- Tryptophan biosynthesis, chorismate => tryptophan (M00023)
- Pantothenate biosynthesis, valine/L-aspartate => pantothenate (M00119)
- Lycopene biosynthesis, geranylgeranyl-PP => lycopene (M00097)
- Leucine biosynthesis, 2-oxoisovalerate => 2-oxoisocaproate (M00432)
